Selenocompound metabolism in Rivularia sp. PCC 7116
Subsystem of Path2Models BMID000000142646, a genome-scale metabolic model of Rivularia sp. PCC 7116. It holds 8 reactions and 12 genes.
The model assigns no subsystems; reactions are grouped by the KEGG pathway of their KEGG reaction, so a group may be only a fragment of its pathway. Arrows are two-way because the pipeline did not curate directions.

- 2 H(+) + 3 H2O + 3 NADP(+) + hydrogen selenide <=> 5 H(+) + selenous acid + 3 NADPH in the intracellular. Hydrogen selenide:NADP+ oxidoreductase (EC 1.8.1.2, 1.8.1.9), encoded by Riv7116_2945 or Riv7116_3851 or Riv7116_5067 or Riv7116_5238 or Riv7116_6495.
- H2O + ATP + hydrogen selenide <=> H(+) + selenophosphate + AMP + phosphate in the intracellular. ATP:selenide, water phosphotransferase (EC 2.7.9.3), encoded by Riv7116_6561.
- H(+) + L-alanine zwitterion + an oxidized electron acceptor + hydrogen selenide <=> AH2 + L-selenocysteine zwitterion in the intracellular. L-selenocysteine selenide-lyase (L-alanine-forming) (EC 4.4.1.16), encoded by Riv7116_6875.
- 2 H(+) + selenic acid + ATP <=> 2 H(+) + diphosphate(3-) + adenosine 5'-phosphoselenate in the intracellular. ATP:selenate adenylyltransferase (EC 2.7.7.4), encoded by Riv7116_0475 or Riv7116_0986 or Riv7116_5072.
- diphosphate(3-) + AMP + Sem-tRNA(Met) <=> L-selenomethionine + ATP + tRNA(Met) in the intracellular. Selenomethionine:tRNAMet ligase (AMP-forming) (EC 6.1.1.10), encoded by Riv7116_0109.
- 5 H(+) + L-selenomethionine + tetrahydropteroyltri-L-glutamate(4-) <=> 5 H(+) + selenohomocysteine + 5-methyltetrahydropteroyltri-L-glutamate(4-) in the intracellular. 5-methyltetrahydropteroyltri-L-glutamate:L-selenohomocysteine Se-methyltransferase (EC 2.1.1.13, 2.1.1.14), encoded by Riv7116_1571.
- H2O + Se-methyl-L-selenocysteine zwitterion <=> NH4(+) + pyruvate + methylselenol in the intracellular. Se-methyl-L-selenocysteine methaneselenol-lyase (deaminating; pyruvate-forming) (EC 4.4.1.16), encoded by Riv7116_6875.
- 2 H2O + 2 NADP(+) + methylselenol <=> 2 H(+) + Methylselenic acid + 2 NADPH in the intracellular. methaneselenol:NADP+ oxidoreductase (EC 1.8.1.9), encoded by Riv7116_2945 or Riv7116_3851 or Riv7116_5067 or Riv7116_5238 or Riv7116_6495.